crotonate fermentation (to acetate and cyclohexane carboxylate) in an organism or community that the file does not name
Subsystem of output_orthofinder_from_ec042 (PaulineGHG/aucomana), a genome-scale metabolic model of an organism or community that the file does not name. It holds 3 reactions and 4 genes.

1. acetyl-CoA acetyltransferase
   2 acetyl-CoA <=> CoA + acetoacetyl-CoA  (cytosol)
   Genes: (ECIAI1_4038) or (ECIAI1_2419)

2. fatty acid oxidation complex alpha subunit [includes: enoyl-CoA hydratase; 3-hydroxyacyl-CoA dehydrogenase; 3-hydroxybutyryl-CoA epimerase]
   (S)-3-hydroxybutanoyl-CoA + NAD+ <=> acetoacetyl-CoA + NADH + H+  (cytosol)
   Genes: (ECIAI1_2418) or (ECIAI1_4039)

3. (S)-3-hydroxybutanoyl-CoA dehydrogenase
   (S)-3-hydroxybutanoyl-CoA <=> H2O + crotonyl-CoA  (cytosol)
   Genes: ECIAI1_2418

Genes: ECIAI1_4038, ECIAI1_2419, ECIAI1_2418, ECIAI1_4039